Heme synthesis in Escherichia coli DEC9E
Subsystem of AGORA2 Escherichia coli DEC9E, a genome-scale metabolic model of Escherichia coli DEC9E, version 2.01. It holds 9 reactions and 10 genes.

1. Ferrochelatase, Cytosol (FCLTc)
   Fe2+ + Protoporphyrin → 2 H+ + Protoheme  (cytosol)
   Genes: BE89_RS22310
   MetaNetX MNXR70157

2. Heme O synthase (HEMEOS), EC 2.5.1.-
   Farnesyl diphosphate + H2O + Protoheme → Heme O + Diphosphate  (cytosol)
   Genes: BE89_RS22550
   MetaNetX MNXR83103

3. glutamate-1-semialdehyde aminotransferase (G1SAT), EC 5.4.3.8
   L-Glutamate 1-semialdehyde ⇌ 5-Amino-4-oxopentanoate  (cytosol)
   Genes: BE89_RS23990
   MetaNetX MNXR2422

4. Porphobilinogen Synthase (PPBNGS), EC 4.2.1.24
   2 5-Amino-4-oxopentanoate → 2 H2O + H+ + Porphobilinogen  (cytosol)
   Genes: BE89_RS22835
   Rhea 24067; KEGG R00036; MetaNetX MNXR103095

5. Hydroxymethylbilane Synthase (HMBS), EC 2.5.1.61, 4.3.1.8
   H2O + 4 Porphobilinogen → Hydroxymethylbilane + 4 Ammonium  (cytosol)
   Genes: BE89_RS02520
   Rhea 13188; KEGG R00084; MetaNetX MNXR100658

6. Uroporphyrinogen-Iii Synthase (UPP3S), EC 4.2.1.75
   Hydroxymethylbilane → H2O + Uroporphyrinogen III  (cytosol)
   Genes: BE89_RS02525 or (BE89_RS22990 or WP_001275861.1)
   KEGG R03165; MetaNetX MNXR105139

7. Uroporphyrinogen Decarboxylase (Uroporphyrinogen Iii) (UPPDC1), EC 4.1.1.37
   4 H+ + Uroporphyrinogen III → 4 CO2 + Coproporphyrinogen III  (cytosol)
   Genes: BE89_RS02145
   KEGG R03197; MetaNetX MNXR105140

8. Coproporphyrinogen Oxidase (O2 Required) (CPPPGO), EC 1.3.3.3
   Coproporphyrinogen III + 2 H+ + O2 → 2 CO2 + 2 H2O + Protoporphyrinogen IX  (cytosol)
   Genes: BE89_RS10645
   Rhea 18260; KEGG R03220; MetaNetX MNXR96880

9. uroporphyrinogen decarboxylase (uroporphyrinogen I) (UPPDC2b), EC 4.1.1.37
   UroporphyrinogenI + 4 H+ → 4 CO2 + Coproporphyrinogen I  (cytosol)
   Genes: BE89_RS02145
   MetaNetX MNXR5289